Lysine Biosynthesis (SMP0383622)

Organism: Prevotella copri
Category: Metabolite Pathway / Metabolic
Propagated by homology from SMP0000794

Summary:
Lysine is biosynthesized from L-aspartic acid. L-Aspartic acid can be incorporated into the cell through various methods: C4 dicarboxylate/orotate:H+ symporter, glutamate/aspartate:H+ symporter GltP, dicarboxylate transporter, C4 dicarboxylate/C4 monocarboxylate transporter DauA, and glutamate/aspartate ABC transporter. L-Aspartic acid is phosphorylated by an ATP-driven aspartate kinase resulting in ADP and L-aspartyl-4-phosphate. L-Aspartyl-4-phosphate is then dehydrogenated through an NADPH-driven aspartate semialdehyde dehydrogenase resulting in a release of phosphate, NADP, and L-aspartic 4-semialdehyde (involved in methionine biosynthesis). L-Aspartic 4-semialdehyde interacts with a pyruvic acid through a 4-hydroxy-tetrahydrodipicolinate synthase resulting in a release of hydrogen ion, water, and (2S,4S)-4-hydroxy-2,3,4,5-tetrahydrodipicolinate. The latter compound is then reduced by an NADPH-driven 4-hydroxy-tetrahydrodipicolinate reductase resulting in a release of water, NADP, and (S)-2,3,4,5-tetrahydrodipicolinate, This compound interacts with succinyl-CoA and water through a tetrahydrodipicolinate succinylase resulting in a release of coenzyme A and N-succinyl-2-amino-6-ketopimelate. This compound interacts with L-glutamic acid through an N-succinyldiaminopimelate aminotransferase resulting in oxoglutaric acid and N-succinyl-L,L-2,6-diaminopimelate. The latter compound is then desuccinylated by reacting with water through an N-succinyl-L-diaminopimelate desuccinylase resulting in a succinic acid and L,L-diaminopimelate. This compound is then isomerized through a diaminopimelate epimerase resulting in a meso-diaminopimelate (involved in peptidoglycan biosynthesis I). This compound is then decarboxylated by a diaminopimelate decarboxylase resulting in a release of carbon dioxide and L-lysine. L-Lysine is then incorporated into the lysine degradation pathway. Lysine also regulates its own biosynthesis by repressing dihydrodipicolinate synthase and also by repressing lysine-sensitive aspartokinase 3. Diaminopielate is a precursor for lysine as well as other cell wall components. Synthesis of lysine starts by converting L-aspartic acid (L-aspartate) to L-Aspartyl-4-phosphate by aspartate kinase. L-Aspartyl-4-phosphate transforms to form L-aspartic 4-semialdehyde (L-aspartate semialdehyde) by aspartate semialdehyde dehydrogenase with NADPH. L-aspartic 4-semialdehyde can start the metabolic pathway of synthesis of methionine as well as synthesis of threonine. Aspartate kinase can be regulated by its end product: L-Lysine.